FATTY ACID METABOLISM in an organism or community that the file does not name (part 3 of 8)
Subsystem of Reduced_model_CF_ZeLa_P8_Bio148 (LewisLabUCSD/iCHO3K), a genome-scale metabolic model of an organism or community that the file does not name. It holds 1278 reactions and 122 genes.

326. Enoyl Coenzyme A Hydratase
   8 h2o + 8 coenzyme a + 8 nicotinamide adenine dinucleotide + 4 flavin adenine dinucleotide oxidized + stearidonyl coenzyme a → 9 acetyl-coa + 8 proton + 8 nicotinamide adenine dinucleotide - reduced + 4 flavin adenine dinucleotide reduced  (mitochondrion)
   Genes: Hsd17b10 or Acadvl or Acadl or Acadm or Echs1 or Hadhb or Acaa2 or Acad9

327. Enoyl Coenzyme A Hydratase
   9 h2o + 9 coenzyme a + 9 nicotinamide adenine dinucleotide + 4 flavin adenine dinucleotide oxidized + timnodonyl coenzyme a → 10 acetyl-coa + 9 proton + 9 nicotinamide adenine dinucleotide - reduced + 4 flavin adenine dinucleotide reduced  (mitochondrion)
   Genes: Hsd17b10 or Acadvl or Acadl or Acadm or Echs1 or Hadhb or Acaa2 or Acad9

328. Fatty Acid Beta Oxidation (C22:5->C22:6), Mitochondrial
   flavin adenine dinucleotide oxidized + docosa-4,7,10,13,16-pentaenoyl coenzyme a → flavin adenine dinucleotide reduced + 2,4,7,10,13,16-docosahexenoyl coenzyme a  (mitochondrion)
   Genes: Acadvl

329. Fatty Acid Beta Oxidation (C22:6->C22:5), Mitochondrial
   proton + nicotinamide adenine dinucleotide phosphate - reduced + 2,4,7,10,13,16-docosahexenoyl coenzyme a → nicotinamide adenine dinucleotide phosphate + 3,7,10,13,16-docosapentenoyl coenzyme a  (mitochondrion)
   Genes: Decr1

330. Isomerization (C22:5), Mitochondrial
   3,7,10,13,16-docosapentenoyl coenzyme a → 2,7,10,13,16-docosapentenoyl coenzyme a  (mitochondrion)
   Genes: Eci1

331. Fatty Acid Beta Oxidation (C22:5->C20:4), Mitochondrial
   h2o + coenzyme a + nicotinamide adenine dinucleotide + 2,7,10,13,16-docosapentenoyl coenzyme a → acetyl-coa + proton + nicotinamide adenine dinucleotide - reduced + 5,8,11,14-eicosatetraenoyl coenzyme a  (mitochondrion)
   Genes: Hadha and Hadhb

332. Fatty Acid Beta Oxidation (C20:4->C18:4), Mitochondrial
   h2o + coenzyme a + nicotinamide adenine dinucleotide + flavin adenine dinucleotide oxidized + 5,8,11,14-eicosatetraenoyl coenzyme a → acetyl-coa + proton + nicotinamide adenine dinucleotide - reduced + flavin adenine dinucleotide reduced + (3Z,6Z,9Z,12Z)-octadecatetraenoyl-CoA  (mitochondrion)
   Genes: (Acadvl or Acadl) and Hadha and Hadhb

333. Enoyl Coenzyme A Hydratase
   10 h2o + 10 coenzyme a + 10 nicotinamide adenine dinucleotide + 5 flavin adenine dinucleotide oxidized + docosa-4,7,10,13,16-pentaenoyl coenzyme a → 11 acetyl-coa + 10 proton + 10 nicotinamide adenine dinucleotide - reduced + 5 flavin adenine dinucleotide reduced  (mitochondrion)
   Genes: Hsd17b10 or Acadvl or Acadl or Acadm or Echs1 or Hadhb or Acaa2 or Acad9

334. carnitine O-palmitoyltransferase
   docosa-4,7,10,13,16-pentaenoyl coenzyme a + l-carnitine ⇌ coenzyme a + Docosa-4,7,10,13,16-pentaenoyl carnitine  (cytosol)
   Genes: Cpt1c or Cpt1b or Cpt1a

335. acyl-CoA thioesterase (C22:4)
   h2o + adrenyl coenzyme a → proton + coenzyme a + adrenic acid  (cytosol)
   Genes: Acot7 or Acot11 or Acot13 or LOC100773433

336. fatty-acid--CoA ligase
   atp c10h12n5o13p3 + coenzyme a + adrenic acid → amp c10h12n5o7p + diphosphate + adrenyl coenzyme a  (cytosol)
   Genes: Acsl1 or Acsl3 or Slc27a2 or Slc27a2 or Acsl4 or Acsl6 or LOC100772169 or Acsbg2 or Acsl5 or LOC100773414

337. Very-Long-Chain 3-Oxoacyl Coenzyme A Synthase
   proton + adrenyl coenzyme a + malonyl coa c24h33n7o19p3s → co2 + coenzyme a + 3-oxo-tetracosa-9,12,15,18-all-cis-tetraenoyl-coa  (cytosol)
   Genes: Elovl5 or Elovl1 or Elovl4 or Elovl3 or Elovl7 or LOC100763438 or Elovl2

338. RE3154
   proton + nicotinamide adenine dinucleotide phosphate - reduced + 3-oxo-tetracosa-9,12,15,18-all-cis-tetraenoyl-coa ⇌ nicotinamide adenine dinucleotide phosphate + 3(s)-hydroxy-tetracosa-12,15,18,21-all-cis-tetraenoyl-coa  (cytosol)

339. RE3175
   proton + nicotinamide adenine dinucleotide phosphate - reduced + 3-oxo-tetracosa-12,15,18,21-all-cis-tetraenoyl-coa ⇌ nicotinamide adenine dinucleotide phosphate + 3(s)-hydroxy-tetracosa-12,15,18,21-all-cis-tetraenoyl-coa  (cytosol)

340. RE3176
   3(s)-hydroxy-tetracosa-12,15,18,21-all-cis-tetraenoyl-coa ⇌ h2o + trans,cis,cis,cis,cis-2,12,15,18,21-tetracosapentaenoyl-coa  (cytosol)

341. RE3173
   proton + nicotinamide adenine dinucleotide phosphate - reduced + trans,cis,cis,cis,cis-2,12,15,18,21-tetracosapentaenoyl-coa ⇌ nicotinamide adenine dinucleotide phosphate + all-cis-12,15,18,21-tetracosatetraenoyl-coa  (cytosol)

342. Long-Chain-Fatty-Acid Coenzyme A Ligase
   atp c10h12n5o13p3 + coenzyme a + 12z,15z,18z,21z-tetracosatetraenoic acid ⇌ amp c10h12n5o7p + diphosphate + all-cis-12,15,18,21-tetracosatetraenoyl-coa  (cytosol)
   Genes: Acsl4 or Acsbg1 or Acsl3 or Acsbg2 or Slc27a2 or Acsl1 or Acsl6 or Acsl5

343. Palmitoyl Coenzyme A Hydrolase
   h2o + all-cis-12,15,18,21-tetracosatetraenoyl-coa → proton + coenzyme a + 12z,15z,18z,21z-tetracosatetraenoic acid  (cytosol)
   Genes: LOC100753222 or LOC100753824 or Acot7 or Baat or LOC100756541 or Them5 or Them4 or LOC100772859 or LOC100773433 or LOC118238884

344. Carnitine O-Palmitoyltransferase
   l-carnitine + all-cis-12,15,18,21-tetracosatetraenoyl-coa ⇌ coenzyme a + 12z,15z,18z,21z-tetracosatetraenoylcarnitine  (cytosol)
   Genes: Cpt1a or Cpt1c or Cpt1b

345. fatty acid biosynthesis (n-C10:0ACP)
   3 proton + 2 nicotinamide adenine dinucleotide phosphate - reduced + octanoyl-acp + malonyl coa c24h33n7o19p3s → h2o + co2 + 2 nicotinamide adenine dinucleotide phosphate + coenzyme a + decanoyl-acp  (cytosol)
   Genes: Fasn

346. 3-oxoacyl-[acyl-carrier-protein] synthase (n-C12:0), EC 2.3.1.86
   proton + malonyl-[acyl-carrier protein] + decanoyl-acp → co2 + acyl carrier protein + 3-oxododecanoyl-[acyl-carrier protein]  (cytosol)
   Genes: Fasn

347. 3-oxoacyl-[acyl-carrier-protein] reductase (n-C12:0), EC 1.1.1.100, 2.3.1.-, 2.3.1.85
   proton + nicotinamide adenine dinucleotide phosphate - reduced + 3-oxododecanoyl-[acyl-carrier protein] → nicotinamide adenine dinucleotide phosphate + (r)-3-hydroxydodecanoyl-[acyl-carrier protein]  (cytosol)
   Genes: Fasn

348. (3R)-3-Hydroxybutanoyl-[Acyl-Carrier-Protein] Hydro-Lyase Fatty Acid Biosynthesis, EC 2.3.1.-, 2.3.1.85, 2.3.1.86
   (r)-3-hydroxydodecanoyl-[acyl-carrier protein] → h2o + trans-dodec-2-enoyl-[acyl-carrier protein]  (cytosol)
   Genes: Fasn

349. enoyl-[acyl-carrier-protein] reductase (NADPH) (n-C12:0), EC 2.3.1.86
   proton + nicotinamide adenine dinucleotide phosphate - reduced + trans-dodec-2-enoyl-[acyl-carrier protein] → nicotinamide adenine dinucleotide phosphate + dodecanoyl-acp (n-c12:0acp)  (cytosol)
   Genes: Fasn

350. 3-oxoacyl-[acyl-carrier-protein] synthase (n-C14:0), EC 2.3.1.86
   proton + malonyl-[acyl-carrier protein] + dodecanoyl-acp (n-c12:0acp) → co2 + acyl carrier protein + 3-oxotetradecanoyl-[acyl-carrier protein]  (cytosol)
   Genes: Fasn

351. 3-oxoacyl-[acyl-carrier-protein] reductase (n-C14:0), EC 1.1.1.100, 2.3.1.-, 2.3.1.85
   proton + nicotinamide adenine dinucleotide phosphate - reduced + 3-oxotetradecanoyl-[acyl-carrier protein] → nicotinamide adenine dinucleotide phosphate + (r)-3-hydroxytetradecanoyl-[acyl-carrier protein]  (cytosol)
   Genes: Fasn

352. 3-hydroxyacyl-[acyl-carrier-protein] dehydratase (n-C14:0), EC 2.3.1.-, 2.3.1.85, 2.3.1.86
   (r)-3-hydroxytetradecanoyl-[acyl-carrier protein] → h2o + trans-tetradec-2-enoyl-[acyl-carrier protein]  (cytosol)
   Genes: Fasn

353. enoyl-[acyl-carrier-protein] reductase (NADPH) (n-C14:0), EC 2.3.1.86
   proton + nicotinamide adenine dinucleotide phosphate - reduced + trans-tetradec-2-enoyl-[acyl-carrier protein] → nicotinamide adenine dinucleotide phosphate + myristoyl-acp (n-c14:0acp)  (cytosol)
   Genes: Fasn

354. 3-oxoacyl-[acyl-carrier-protein] synthase (n-C16:0), EC 2.3.1.86
   proton + malonyl-[acyl-carrier protein] + myristoyl-acp (n-c14:0acp) → co2 + acyl carrier protein + 3-oxohexadecanoyl-[acyl-carrier protein]  (cytosol)
   Genes: Fasn

355. 3-oxoacyl-[acyl-carrier-protein] reductase (n-C16:0), EC 1.1.1.100, 2.3.1.-, 2.3.1.85
   proton + nicotinamide adenine dinucleotide phosphate - reduced + 3-oxohexadecanoyl-[acyl-carrier protein] → nicotinamide adenine dinucleotide phosphate + r-3-hydroxypalmitoyl-[acyl-carrier protein]  (cytosol)
   Genes: Fasn

356. 3-hydroxyacyl-[acyl-carrier-protein] dehydratase (n-C16:0), EC 2.3.1.-, 2.3.1.85, 2.3.1.86
   r-3-hydroxypalmitoyl-[acyl-carrier protein] → h2o + trans-hexadec-2-enoyl-[acyl-carrier protein]  (cytosol)
   Genes: Fasn

357. enoyl-[acyl-carrier-protein] reductase (NADPH) (n-C16:0), EC 1.3.1.10
   proton + nicotinamide adenine dinucleotide phosphate - reduced + trans-hexadec-2-enoyl-[acyl-carrier protein] → nicotinamide adenine dinucleotide phosphate + palmitoyl-acp (n-c16:0acp)  (cytosol)
   Genes: Fasn

358. 3-oxoacyl-[acyl-carrier-protein] synthase (n-C18:0), EC 2.3.1.41
   proton + malonyl-[acyl-carrier protein] + palmitoyl-acp (n-c16:0acp) → co2 + acyl carrier protein + 3-oxooctadecanoyl-[acyl-carrier protein]  (cytosol)
   Genes: Fasn

359. 3-oxoacyl-[acyl-carrier-protein] reductase (n-C18:0), EC 1.1.1.100
   proton + nicotinamide adenine dinucleotide phosphate - reduced + 3-oxooctadecanoyl-[acyl-carrier protein] → nicotinamide adenine dinucleotide phosphate + (r)-3-hydroxyoctadecanoyl-[acyl-carrier protein]  (cytosol)
   Genes: Fasn

360. 3-hydroxyacyl-[acyl-carrier-protein] dehydratase (n-C18:0), EC 2.3.1.-, 4.2.1.-, 4.2.1.61
   (r)-3-hydroxyoctadecanoyl-[acyl-carrier protein] → h2o + trans-octadec-2-enoyl-[acyl-carrier protein]  (cytosol)
   Genes: Fasn

361. enoyl-[acyl-carrier-protein] reductase (NADPH) (n-C18:0), EC 1.3.1.10
   proton + nicotinamide adenine dinucleotide phosphate - reduced + trans-octadec-2-enoyl-[acyl-carrier protein] → nicotinamide adenine dinucleotide phosphate + octadecanoyl-acp (n-c18:0acp)  (cytosol)
   Genes: Fasn

362. fatty-acyl-ACP hydrolase, EC 3.1.2.14
   h2o + octadecanoyl-acp (n-c18:0acp) → proton + octadecanoate (n-c18:0) + acyl carrier protein  (cytosol)
   Genes: Fasn

363. Acetyl-CoA ACP transacylase, EC 2.3.1.-, 2.3.1.179, 2.3.1.180
   acetyl-coa + acyl carrier protein ⇌ coenzyme a + acetyl-acp  (cytosol)
   Genes: Fasn

364. Acyl-[acyl-carrier-protein]:malonyl-[acyl-carrier-protein] C-acyltransferase (decarboxylating)
   proton + malonyl-[acyl-carrier protein] + acetyl-acp → co2 + acyl carrier protein + acetoacetyl-acp  (cytosol)
   Genes: Fasn

365. Fatty-Acid Synthase
   propanoyl-coa + acyl carrier protein → coenzyme a + propanoyl-acp  (cytosol)
   Genes: Fasn

366. Fatty-Acid Synthase
   proton + malonyl-[acyl-carrier protein] + propanoyl-acp → co2 + acyl carrier protein + 3-oxopentanoyl-acp  (cytosol)
   Genes: Fasn

367. Malonyl-CoA-ACP transacylase, EC 2.3.1.-, 2.3.1.0, 2.3.1.39
   acyl carrier protein + malonyl coa c24h33n7o19p3s ⇌ coenzyme a + malonyl-[acyl-carrier protein]  (cytosol)
   Genes: Fasn

368. 3-oxoacyl-[acyl-carrier-protein] synthase (n-C10:0), EC 2.3.1.86
   proton + malonyl-[acyl-carrier protein] + octanoyl-acp → co2 + acyl carrier protein + 3-oxodecanoyl-[acyl-carrier protein]  (cytosol)
   Genes: Fasn

369. 3-oxoacyl-[acyl-carrier-protein] reductase (n-C10:0), EC 1.1.1.100, 2.3.1.-, 2.3.1.85
   proton + nicotinamide adenine dinucleotide phosphate - reduced + 3-oxodecanoyl-[acyl-carrier protein] → nicotinamide adenine dinucleotide phosphate + (r)-3-hydroxydecanoyl-[acyl-carrier protein]  (cytosol)
   Genes: Fasn

370. 3-hydroxyacyl-[acyl-carrier-protein] dehydratase (n-C10:0), EC 2.3.1.-, 2.3.1.85, 2.3.1.86
   (r)-3-hydroxydecanoyl-[acyl-carrier protein] → h2o + trans-dec-2-enoyl-[acyl-carrier protein]  (cytosol)
   Genes: Fasn

371. enoyl-[acyl-carrier-protein] reductase (NADPH) (n-C10:0), EC 2.3.1.86
   proton + nicotinamide adenine dinucleotide phosphate - reduced + trans-dec-2-enoyl-[acyl-carrier protein] → nicotinamide adenine dinucleotide phosphate + decanoyl-acp  (cytosol)
   Genes: Fasn

372. fatty-acid biosynthesis (n-C12:0ACP)
   3 proton + 2 nicotinamide adenine dinucleotide phosphate - reduced + decanoyl-acp + malonyl coa c24h33n7o19p3s → h2o + co2 + 2 nicotinamide adenine dinucleotide phosphate + coenzyme a + dodecanoyl-acp (n-c12:0acp)  (cytosol)
   Genes: Fasn

373. fatty-acyl-ACP hydrolase
   h2o + dodecanoyl-acp (n-c12:0acp) → proton + dodecanoate (n-c12:0) + acyl carrier protein  (cytosol)
   Genes: Fasn or Olah

374. fatty-acid--CoA ligase (n-C12:0)
   atp c10h12n5o13p3 + coenzyme a + dodecanoate (n-c12:0) → amp c10h12n5o7p + diphosphate + dodecanoyl-coa (n-c12:0coa)  (cytosol)
   Genes: Acsl1 or Acsl3

375. Production of Dodecanoylcarnitine
   l-carnitine + dodecanoyl-coa (n-c12:0coa) ⇌ coenzyme a + Lauroylcarnitine  (cytosol)
   Genes: Cpt1a or Cpt1b or Cpt1c

376. Fatty-Acyl Coenzyme A Synthase (N-C14:0CoA), EC 2.3.1.86
   3 proton + 2 nicotinamide adenine dinucleotide phosphate - reduced + malonyl coa c24h33n7o19p3s + dodecanoyl-coa (n-c12:0coa) → h2o + co2 + 2 nicotinamide adenine dinucleotide phosphate + coenzyme a + tetradecanoyl-coa (n-c14:0coa)  (cytosol)
   Genes: Fasn or ((Fasn and LOC100763438) and Elovl5 and Elovl2)

377. Fatty-Acyl Coenzyme A Synthase (N-C16:0CoA), EC 2.3.1.86
   3 proton + 2 nicotinamide adenine dinucleotide phosphate - reduced + malonyl coa c24h33n7o19p3s + tetradecanoyl-coa (n-c14:0coa) → h2o + co2 + 2 nicotinamide adenine dinucleotide phosphate + coenzyme a + palmitoyl-coa (n-c16:0coa)  (cytosol)
   Genes: Fasn or ((Fasn and LOC100763438) and Elovl5 and Elovl2)

378. acyl-CoA thioesterase (C16:0)
   h2o + palmitoyl-coa (n-c16:0coa) → proton + coenzyme a + hexadecanoate (n-c16:0)  (cytosol)
   Genes: Acot7 or Acot11 or Acot13 or Acot12 or Them4

379. C160 fatty acid activation
   atp c10h12n5o13p3 + coenzyme a + hexadecanoate (n-c16:0) → amp c10h12n5o7p + diphosphate + palmitoyl-coa (n-c16:0coa)  (cytosol)
   Genes: Acsl1 or Acsl3 or Acsbg1 or Acsl4 or Acsl6 or LOC100772169 or Acsbg2 or Acsl5 or LOC100773414 or Slc27a3

380. production of Palmitoylcarnitine, EC 2.3.1.21
   l-carnitine + palmitoyl-coa (n-c16:0coa) ⇌ coenzyme a + L-Palmitoylcarnitine  (cytosol)
   Genes: Cpt1c or Cpt1b or Cpt1a

381. C160 transport into the mitochondria
   L-Palmitoylcarnitine [cytosol] → L-Palmitoylcarnitine [mitochondrion]
   Genes: Slc25a20

382. Fatty-Acyl Coenzyme A Synthase (N-C18:0CoA), EC 2.3.1.86
   3 proton + 2 nicotinamide adenine dinucleotide phosphate - reduced + palmitoyl-coa (n-c16:0coa) + malonyl coa c24h33n7o19p3s → h2o + co2 + 2 nicotinamide adenine dinucleotide phosphate + coenzyme a + stearoyl-coa (n-c18:0coa)  (cytosol)
   Genes: Fasn or ((Fasn and LOC100763438) and Elovl5 and Elovl2)

383. production of stearoylcarnitine
   l-carnitine + stearoyl-coa (n-c18:0coa) ⇌ coenzyme a + stearoylcarnitine  (cytosol)
   Genes: Cpt1c or Cpt1b or Cpt1a

384. C180 transport into the mitochondria
   stearoylcarnitine [cytosol] → stearoylcarnitine [mitochondrion]
   Genes: Slc25a20

385. carnitine O-stearoyl transferase
   coenzyme a + stearoylcarnitine → l-carnitine + stearoyl-coa (n-c18:0coa)  (mitochondrion)
   Genes: Cpt2

386. Beta oxidation of long chain fatty acid
   h2o + coenzyme a + nicotinamide adenine dinucleotide + flavin adenine dinucleotide oxidized + stearoyl-coa (n-c18:0coa) → acetyl-coa + proton + nicotinamide adenine dinucleotide - reduced + flavin adenine dinucleotide reduced + palmitoyl-coa (n-c16:0coa)  (mitochondrion)
   Genes: Acadl and (Echs1 or Hadh or Hadha) and (Acaa2 or Hadhb)

387. Fatty Acid Beta Oxidation (C18->C18Oh), Mitochondrial
   h2o + flavin adenine dinucleotide oxidized + stearoyl-coa (n-c18:0coa) → flavin adenine dinucleotide reduced + 3-hydroxyoctadecanoyl-coa(4-)  (mitochondrion)
   Genes: (Acadl or Acadvl) and Hadha

388. 3-hydroxyacyl-CoA dehydratase (n-C18:0)
   h2o + trans-octadec-2-enoyl-coa ⇌ 3-hydroxyoctadecanoyl-coa(4-)  (mitochondrion)
   Genes: Hadha

389. 3-hydroxyacyl-CoA dehydrogenase (n-C18:0)
   nicotinamide adenine dinucleotide + 3-hydroxyoctadecanoyl-coa(4-) → proton + nicotinamide adenine dinucleotide - reduced + 3-oxooctadecanoyl-coa(4-)  (mitochondrion)
   Genes: Hadha or Hadh

390. acetyl-CoA C-acyltransferase (n-C18:0)
   coenzyme a + 3-oxooctadecanoyl-coa(4-) → acetyl-coa + palmitoyl-coa (n-c16:0coa)  (mitochondrion)
   Genes: Acaa2 or Hadhb

391. acyl-CoA dehydrogenase (n-C18:0)
   flavin adenine dinucleotide oxidized + stearoyl-coa (n-c18:0coa) → flavin adenine dinucleotide reduced + trans-octadec-2-enoyl-coa  (mitochondrion)
   Genes: Acadm or Acadl or Acadvl or Acad9

392. Beta oxidation fatty acid
   h2o + coenzyme a + nicotinamide adenine dinucleotide + flavin adenine dinucleotide oxidized + trans-octadec-2-enoyl-coa → acetyl-coa + proton + nicotinamide adenine dinucleotide - reduced + flavin adenine dinucleotide reduced + 7e-hexadecenoyl coenzyme a  (mitochondrion)
   Genes: (Acadl or Acadvl) and Hadha and Hadhb

393. Beta oxidation fatty acid
   h2o + coenzyme a + nicotinamide adenine dinucleotide + flavin adenine dinucleotide oxidized + 7e-hexadecenoyl coenzyme a → acetyl-coa + proton + nicotinamide adenine dinucleotide - reduced + flavin adenine dinucleotide reduced + (5E)-tetradecenoyl-CoA  (mitochondrion)
   Genes: (Acadvl or Acadl) and Hadha and Hadhb

394. Beta oxidation fatty acid
   h2o + coenzyme a + nicotinamide adenine dinucleotide + flavin adenine dinucleotide oxidized + (5E)-tetradecenoyl-CoA → acetyl-coa + proton + nicotinamide adenine dinucleotide - reduced + flavin adenine dinucleotide reduced + (3e)c12:1 fatty acyl-coa, derived from c18:1  (mitochondrion)
   Genes: Acadl and Hadha and Hadhb

395. Beta oxidation fatty acid
   h2o + coenzyme a + nicotinamide adenine dinucleotide + (3e)c12:1 fatty acyl-coa, derived from c18:1 → acetyl-coa + proton + nicotinamide adenine dinucleotide - reduced + decanoyl-coa (n-c10:0coa)  (mitochondrion)
   Genes: (Eci1 or LOC100773350 or Eci2) and Hadha and Hadhb

396. mitochondrial acyl-CoA thioesterase (C18:0), EC 3.1.2.2
   h2o + stearoyl-coa (n-c18:0coa) → coenzyme a + proton + octadecanoate (n-c18:0)  (mitochondrion)
   Genes: Acot7 or Acot12 or Acot9 or Acot13

397. Stearoyl Coenzyme A 9-Desaturase
   proton + o2 + nicotinamide adenine dinucleotide phosphate - reduced + stearoyl-coa (n-c18:0coa) → 2 h2o + nicotinamide adenine dinucleotide phosphate + (7Z)-octadecenoyl-CoA  (cytosol)
   Genes: LOC100750890 or Scd5

398. Palmitoyl Coenzyme A Hydrolase
   h2o + (7Z)-octadecenoyl-CoA → proton + coenzyme a + 7z-octadecenoic acid  (cytosol)
   Genes: LOC100753222 or LOC100753824 or Acot7 or Baat or LOC100756541 or Them5 or Them4 or LOC100772859 or LOC100773433 or LOC118238884

399. Long-Chain-Fatty-Acid Coenzyme A Ligase
   atp c10h12n5o13p3 + coenzyme a + 7z-octadecenoic acid ⇌ amp c10h12n5o7p + diphosphate + 13z-octadecenoyl coenzyme a  (cytosol)
   Genes: Acsl4 or Acsbg1 or Acsl3 or Acsbg2 or Slc27a2 or Acsl1 or Acsl6 or Acsl5

400. Long-Chain-Fatty-Acid Coenzyme A Ligase
   atp c10h12n5o13p3 + coenzyme a + 13z-octadecenoic acid ⇌ amp c10h12n5o7p + diphosphate + 13z-octadecenoyl coenzyme a  (cytosol)
   Genes: Acsl4 or Acsbg1 or Acsl3 or Acsbg2 or Slc27a2 or Acsl1 or Acsl6 or Acsl5

401. Palmitoyl Coenzyme A Hydrolase
   h2o + 13z-octadecenoyl coenzyme a → proton + coenzyme a + 13z-octadecenoic acid  (cytosol)
   Genes: LOC100753222 or LOC100753824 or Acot7 or Baat or LOC100756541 or Them5 or Them4 or LOC100772859 or LOC100773433 or LOC118238884

402. Carnitine O-Palmitoyltransferase
   l-carnitine + 13z-octadecenoyl coenzyme a ⇌ coenzyme a + octadecenoyl carnitine  (cytosol)
   Genes: Cpt1a or Cpt1c or Cpt1b

403. transport of Octadecenoyl-CoA into mitochondrial matrix
   l-carnitine + octadecenoyl-coa (n-c18:1coa) ⇌ coenzyme a + octadecenoyl carnitine  (cytosol)
   Genes: Cpt1c or Cpt1b or Cpt1a

404. C181 transport into the mitochondria
   octadecenoyl carnitine [cytosol] → octadecenoyl carnitine [mitochondrion]
   Genes: Slc25a20

405. transport of Octadecenoyl-CoA into mitochondrial matrix
   coenzyme a + octadecenoyl carnitine → l-carnitine + octadecenoyl-coa (n-c18:1coa)  (mitochondrion)
   Genes: Cpt2

406. Beta oxidation fatty acid
   h2o + coenzyme a + nicotinamide adenine dinucleotide + flavin adenine dinucleotide oxidized + octadecenoyl-coa (n-c18:1coa) → acetyl-coa + proton + nicotinamide adenine dinucleotide - reduced + flavin adenine dinucleotide reduced + 7z-hexadecenoyl coenzyme a  (mitochondrion)
   Genes: (Acadl or Acadvl) and Hadha and Hadhb

407. Beta oxidation fatty acid
   h2o + coenzyme a + nicotinamide adenine dinucleotide + flavin adenine dinucleotide oxidized + 7z-hexadecenoyl coenzyme a → acetyl-coa + proton + nicotinamide adenine dinucleotide - reduced + flavin adenine dinucleotide reduced + (5Z)-tetradecenoyl-CoA(4-)  (mitochondrion)
   Genes: (Acadvl or Acadl) and Hadha and Hadhb

408. acyl-CoA dehydrogenase (n-5,C14:1)
   flavin adenine dinucleotide oxidized + (5Z)-tetradecenoyl-CoA(4-) → flavin adenine dinucleotide reduced + trans,cis-myristo-2,5-dienoyl coenzyme a  (mitochondrion)
   Genes: Acadm or Acadl or Acadvl or Acad9

409. 3-hydroxyacyl-CoA dehydratase (n-5,C14:1)
   h2o + trans,cis-myristo-2,5-dienoyl coenzyme a ⇌ (3S,5Z)-3-hydroxytetradec-5-enoyl-CoA(4-)  (mitochondrion)
   Genes: Hadha

410. 3-hydroxyacyl-CoA dehydrogenase (n-5,C14:1)
   nicotinamide adenine dinucleotide + (3S,5Z)-3-hydroxytetradec-5-enoyl-CoA(4-) → proton + nicotinamide adenine dinucleotide - reduced + 3-oxomyrist-5-enoyl coenzyme a  (mitochondrion)
   Genes: Hadha

411. acetyl-CoA C-acyltransferase (n-5,C14:1)
   coenzyme a + 3-oxomyrist-5-enoyl coenzyme a → acetyl-coa + 3Z-dodecenoyl-CoA  (mitochondrion)
   Genes: Acaa2 or Hadhb

412. acyl-CoA dehydrogenase (n-7,C16:1)
   flavin adenine dinucleotide oxidized + 7z-hexadecenoyl coenzyme a → flavin adenine dinucleotide reduced + trans,cis-hexadeca-2,7-dienoyl coenzyme a  (mitochondrion)
   Genes: Acadl or Acadvl or Acad9

413. 3-hydroxyacyl-CoA dehydratase (n-7,C16:1)
   h2o + trans,cis-hexadeca-2,7-dienoyl coenzyme a ⇌ (s)-3-hydroxy-7-hexadecenoyl coenzyme a  (mitochondrion)
   Genes: Hadha

414. 3-hydroxyacyl-CoA dehydrogenase (n-7,C16:1)
   nicotinamide adenine dinucleotide + (s)-3-hydroxy-7-hexadecenoyl coenzyme a → proton + nicotinamide adenine dinucleotide - reduced + (7Z)-3-oxohexadecenoyl-CoA(4-)  (mitochondrion)
   Genes: Hadha

415. acetyl-CoA C-acyltransferase (n-7,C16:1)
   coenzyme a + (7Z)-3-oxohexadecenoyl-CoA(4-) → acetyl-coa + (5Z)-tetradecenoyl-CoA(4-)  (mitochondrion)
   Genes: Acaa2 or Hadhb

416. Long-Chain-Acyl Coenzyme A Dehydrogenase
   flavin adenine dinucleotide oxidized + octadecenoyl-coa (n-c18:1coa) → flavin adenine dinucleotide reduced + (2E,9Z)-octadecadienoyl-CoA(4-)  (mitochondrion)
   Genes: Acadl or Acad9

417. Enoyl Coenzyme A Hydratase
   h2o + (2E,9Z)-octadecadienoyl-CoA(4-) → (s)-3-hydroxy-11-cis-octadecenoyl coenzyme a  (mitochondrion)
   Genes: Hadha or Echs1

418. 3-Hydroxyacyl Coenzyme A Dehydrogenase
   nicotinamide adenine dinucleotide + (s)-3-hydroxy-11-cis-octadecenoyl coenzyme a → proton + nicotinamide adenine dinucleotide - reduced + (11Z)-3-oxooctadecenoyl-CoA  (mitochondrion)
   Genes: Hsd17b10 or Hadha or Hadh

419. Acetyl Coenzyme A C-Acyltransferase
   coenzyme a + (11Z)-3-oxooctadecenoyl-CoA → acetyl-coa + hexadec-2-enoyl-CoA  (mitochondrion)
   Genes: Hadha or Hadhb or Acaa2

420. acyl-CoA dehydrogenase (n-9,C16:1)
   flavin adenine dinucleotide oxidized + hexadec-2-enoyl-CoA ⇌ flavin adenine dinucleotide reduced + trans,cis-hexadeca-2,9-dienoyl coenzyme a  (mitochondrion)
   Genes: Acadm or Acadl or Acadvl or Acad9

421. 3-hydroxyacyl-CoA dehydratase (n-9,C16:1)
   h2o + trans,cis-hexadeca-2,9-dienoyl coenzyme a ⇌ (S)-3-hydroxy-(9Z)-hexadecenoyl-CoA  (mitochondrion)
   Genes: Echs1 or Hadha or Ehhadh

422. 3-hydroxyacyl-CoA dehydrogenase (n-9,C16:1)
   nicotinamide adenine dinucleotide + (S)-3-hydroxy-(9Z)-hexadecenoyl-CoA ⇌ proton + nicotinamide adenine dinucleotide - reduced + 3-ketopalmitoleoyl-CoA  (mitochondrion)
   Genes: Hadha or Ehhadh or Hadh or Hsd17b10 or Hadhb

423. mitochondrial acyl-CoA thioesterase (C16:1)
   h2o + hexadec-2-enoyl-CoA → coenzyme a + proton + hexadecenoate (n-c16:1)  (mitochondrion)
   Genes: Acot7 or Acot9 or Acot13 or Them4 or Them5 or Acot11

424. Long-Chain-Fatty-Acid- Coenzyme A Ligase
   coenzyme a + atp c10h12n5o13p3 + hexadecenoate (n-c16:1) → amp c10h12n5o7p + diphosphate + hexadec-2-enoyl-CoA  (mitochondrion)
   Genes: Acsl3

425. Beta oxidation fatty acid
   h2o + coenzyme a + nicotinamide adenine dinucleotide + hexadec-2-enoyl-CoA → acetyl-coa + proton + nicotinamide adenine dinucleotide - reduced + tetradecanoyl-coa (n-c14:0coa)  (mitochondrion)
   Genes: Hadha and Hadhb

426. 3-hydroxyacyl-CoA dehydratase (n-c18:1(n-7))
   h2o + (2E,9Z)-octadecadienoyl-CoA(4-) ⇌ (S)-3-hyroxy-(9Z)-octadecenoyl-CoA  (mitochondrion)
   Genes: Hadha or Echs1 or Ehhadh

427. 3-hydroxyacyl-CoA dehydrogenase (n-c18:1(n-7))
   nicotinamide adenine dinucleotide + (S)-3-hyroxy-(9Z)-octadecenoyl-CoA → proton + nicotinamide adenine dinucleotide - reduced + 3-oxo-(9Z)-octadecenoyl-CoA  (mitochondrion)
   Genes: Hadha or Ehhadh or Hadh or Hsd17b10 or Hadhb

428. acetyl-CoA C-acyltransferase (n-9,C18:1)
   coenzyme a + 3-oxo-(9Z)-octadecenoyl-CoA → acetyl-coa + 7z-hexadecenoyl coenzyme a  (mitochondrion)
   Genes: Acaa2 or Hadhb

429. acetyl-CoA C-acyltransferase (n-c18:1(n-7))
   coenzyme a + 3-oxo-(9Z)-octadecenoyl-CoA → acetyl-coa + hexadec-2-enoyl-CoA  (mitochondrion)
   Genes: Acaa2 or Hadhb or Scp2

430. Very-Long-Chain 3-Oxoacyl Coenzyme A Synthase
   proton + malonyl coa c24h33n7o19p3s + (7Z)-octadecenoyl-CoA → co2 + coenzyme a + (9Z)-3-oxoicosenoyl-CoA(4-)  (cytosol)
   Genes: Elovl5 or Elovl1 or Elovl4 or Elovl3 or Elovl7 or LOC100763438 or Elovl2

431. Very-Long-Chain 3-Oxoacyl Coenzyme A Reductase
   proton + nicotinamide adenine dinucleotide phosphate - reduced + (9Z)-3-oxoicosenoyl-CoA(4-) → nicotinamide adenine dinucleotide phosphate + 3(s)-hydroxy-9-cis-eicosenoyl coenzyme a  (cytosol)
   Genes: Hsd17b12

432. Very-Long-Chain (3R)-3-Hydroxyacyl Coenzyme A Dehydratase
   3(s)-hydroxy-9-cis-eicosenoyl coenzyme a → h2o + trans,cis-2,9-eicosadienoyl coenzyme a  (cytosol)
   Genes: Hacd3 or Higd2a or Hacd1 or Hacd4 or Hacd2

433. Very-Long-Chain Enoyl Coenzyme A Reductase
   proton + nicotinamide adenine dinucleotide phosphate - reduced + trans,cis-2,9-eicosadienoyl coenzyme a → nicotinamide adenine dinucleotide phosphate + 9z-eicosenoyl coenzyme a  (cytosol)
   Genes: Tecr or Tecrl

434. Long-Chain-Fatty-Acid Coenzyme A Ligase
   atp c10h12n5o13p3 + coenzyme a + 9z-eicosenoic acid ⇌ amp c10h12n5o7p + diphosphate + 9z-eicosenoyl coenzyme a  (cytosol)
   Genes: Acsl4 or Acsbg1 or Acsl3 or Acsbg2 or Slc27a2 or Acsl1 or Acsl6 or Acsl5

435. Palmitoyl Coenzyme A Hydrolase
   h2o + 9z-eicosenoyl coenzyme a → proton + coenzyme a + 9z-eicosenoic acid  (cytosol)
   Genes: LOC100753222 or LOC100753824 or Acot7 or Baat or LOC100756541 or Them5 or Them4 or LOC100772859 or LOC100773433 or LOC118238884

436. Very-Long-Chain 3-Oxoacyl Coenzyme A Synthase
   proton + malonyl coa c24h33n7o19p3s + 9z-eicosenoyl coenzyme a → co2 + coenzyme a + 3-oxo-11cis-docosenoyl coenzyme a  (cytosol)
   Genes: Elovl5 or Elovl1 or Elovl4 or Elovl3 or Elovl7 or LOC100763438 or Elovl2

437. Very-Long-Chain 3-Oxoacyl Coenzyme A Reductase
   proton + nicotinamide adenine dinucleotide phosphate - reduced + 3-oxo-11cis-docosenoyl coenzyme a → nicotinamide adenine dinucleotide phosphate + 3(s)-hydroxy-11cis-docosenoyl coenzyme a  (cytosol)
   Genes: Hsd17b12

438. Very-Long-Chain (3R)-3-Hydroxyacyl Coenzyme A Dehydratase
   3(s)-hydroxy-11cis-docosenoyl coenzyme a → h2o + trans,cis-2,11-docosadienoyl coenzyme a  (cytosol)
   Genes: Hacd3 or Higd2a or Hacd1 or Hacd4 or Hacd2

439. Very-Long-Chain Enoyl Coenzyme A Reductase
   proton + nicotinamide adenine dinucleotide phosphate - reduced + trans,cis-2,11-docosadienoyl coenzyme a → nicotinamide adenine dinucleotide phosphate + 11z-docosenoyl coenzyme a  (cytosol)
   Genes: Tecr or Tecrl

440. Long-Chain-Fatty-Acid Coenzyme A Ligase
   atp c10h12n5o13p3 + coenzyme a + 11z-docosenoic acid ⇌ amp c10h12n5o7p + diphosphate + 11z-docosenoyl coenzyme a  (cytosol)
   Genes: Acsl4 or Acsbg1 or Acsl3 or Acsbg2 or Slc27a2 or Acsl1 or Acsl6 or Acsl5

441. Palmitoyl Coenzyme A Hydrolase
   h2o + 11z-docosenoyl coenzyme a → proton + coenzyme a + 11z-docosenoic acid  (cytosol)
   Genes: LOC100753222 or LOC100753824 or Acot7 or Baat or LOC100756541 or Them5 or Them4 or LOC100772859 or LOC100773433 or LOC118238884

442. Carnitine O-Palmitoyltransferase
   l-carnitine + 11z-docosenoyl coenzyme a ⇌ coenzyme a + docosenoylcarnitine(11)  (cytosol)
   Genes: Cpt1a or Cpt1c or Cpt1b

443. Carnitine O-Palmitoyltransferase
   l-carnitine + 9z-eicosenoyl coenzyme a ⇌ coenzyme a + eicosenoylcarnitine(11)  (cytosol)
   Genes: Cpt1a or Cpt1c or Cpt1b

444. Carnitine O-Palmitoyltransferase
   l-carnitine + (7Z)-octadecenoyl-CoA ⇌ coenzyme a + octadecenoylcarnitine(11)  (cytosol)
   Genes: Cpt1a or Cpt1c or Cpt1b

445. acyl-CoA thioesterase (C18:0)
   h2o + stearoyl-coa (n-c18:0coa) → proton + coenzyme a + octadecanoate (n-c18:0)  (cytosol)
   Genes: Acot7 or Acot11 or Acot13 or LOC100773433

446. C180 fatty acid activation
   atp c10h12n5o13p3 + coenzyme a + octadecanoate (n-c18:0) → amp c10h12n5o7p + diphosphate + stearoyl-coa (n-c18:0coa)  (cytosol)
   Genes: Acsl1 or Acsl3 or Acsbg1 or Acsl4 or Acsl6 or LOC100772169 or Acsbg2 or Acsl5 or LOC100773414 or Slc27a3

447. RE0565, EC 2.3.1.199
   proton + stearoyl-coa (n-c18:0coa) + malonyl coa c24h33n7o19p3s → co2 + coenzyme a + 3-oxoicosanoyl-coa(4-)  (cytosol)
   Genes: Elovl4 or LOC100763438 or Elovl5 or Elovl2

448. RE0566
   proton + nicotinamide adenine dinucleotide phosphate - reduced + 3-oxoicosanoyl-coa(4-) ⇌ nicotinamide adenine dinucleotide phosphate + 3-hydroxyeicosanoyl-coa (4-)  (cytosol)

449. RE0567
   3-hydroxyeicosanoyl-coa (4-) ⇌ h2o + trans-2-icosenoyl-CoA(4-)  (cytosol)

450. RE0568
   proton + nicotinamide adenine dinucleotide phosphate - reduced + trans-2-icosenoyl-CoA(4-) ⇌ nicotinamide adenine dinucleotide phosphate + arachidyl coenzyme a  (cytosol)
   Genes: Rpl14

451. carnitine transferase
   arachidyl coenzyme a + l-carnitine ⇌ coenzyme a + arachidyl carnitine  (cytosol)
   Genes: Cpt1c or Cpt1b or Cpt1a

452. transport into the mitochondria (carnitine)
   arachidyl carnitine [cytosol] → arachidyl carnitine [mitochondrion]
   Genes: Slc25a20

453. carnitine transferase
   coenzyme a + arachidyl carnitine → l-carnitine + arachidyl coenzyme a  (mitochondrion)
   Genes: Cpt2

454. Beta oxidation of long chain fatty acid
   h2o + coenzyme a + nicotinamide adenine dinucleotide + flavin adenine dinucleotide oxidized + arachidyl coenzyme a → acetyl-coa + proton + nicotinamide adenine dinucleotide - reduced + flavin adenine dinucleotide reduced + stearoyl-coa (n-c18:0coa)  (mitochondrion)
   Genes: Acadm or Acadl or (Acadvl and Hadha and Hadhb and Decr1 and Eci1) or LOC100773350 or Eci2

455. acyl-CoA dehydrogenase (n-C20:0)
   flavin adenine dinucleotide oxidized + arachidyl coenzyme a → flavin adenine dinucleotide reduced + trans-2-icosenoyl-CoA(4-)  (mitochondrion)
   Genes: Acadm or Acadl or Acadvl or Acad9

456. 3-hydroxyacyl-CoA dehydratase (n-C20:0)
   h2o + trans-2-icosenoyl-CoA(4-) ⇌ 3-hydroxyeicosanoyl-coa (4-)  (mitochondrion)
   Genes: Hadha

457. 3-hydroxyacyl-CoA dehydrogenase (n-C20:0)
   nicotinamide adenine dinucleotide + 3-hydroxyeicosanoyl-coa (4-) → proton + nicotinamide adenine dinucleotide - reduced + 3-oxoicosanoyl-coa(4-)  (mitochondrion)
   Genes: Hadha or Hadh

458. acetyl-CoA C-acyltransferase (n-C20:0)
   coenzyme a + 3-oxoicosanoyl-coa(4-) → acetyl-coa + stearoyl-coa (n-c18:0coa)  (mitochondrion)
   Genes: Acaa2 or Hadhb

459. RE0577
   h2o + arachidyl coenzyme a ⇌ coenzyme a + proton + arachidate  (mitochondrion)
   Genes: LOC100772859 or Acot7

460. acyl-CoA thioesterase (C20:0)
   h2o + arachidyl coenzyme a → proton + coenzyme a + arachidic acid  (cytosol)
   Genes: Acot7 or Acot13 or LOC100773433

461. fatty-acid--CoA ligase
   atp c10h12n5o13p3 + coenzyme a + arachidic acid → amp c10h12n5o7p + diphosphate + arachidyl coenzyme a  (cytosol)
   Genes: Acsl1 or Acsl3 or Acsl4 or Acsl5 or Acsl6 or Acsbg2 or LOC100773414

462. Very-Long-Chain 3-Oxoacyl Coenzyme A Synthase
   proton + palmitoyl-coa (n-c16:0coa) + malonyl coa c24h33n7o19p3s → co2 + coenzyme a + 3-oxooctadecanoyl-coa(4-)  (cytosol)
   Genes: LOC100763438 or Elovl1 or Elovl7

463. RE0581, EC 1.1.1.211, 1.1.1.330
   proton + nicotinamide adenine dinucleotide phosphate - reduced + 3-oxooctadecanoyl-coa(4-) ⇌ nicotinamide adenine dinucleotide phosphate + 3-hydroxyoctadecanoyl-coa(4-)  (cytosol)

464. Very-Long-Chain (3R)-3-Hydroxyacyl Coenzyme A Dehydratase
   3-hydroxyoctadecanoyl-coa(4-) → h2o + trans-octadec-2-enoyl-coa  (cytosol)
   Genes: Hacd3 or Higd2a or Hacd1 or Hacd4 or Hacd2

465. acyl-CoA thioesterase (C18:12)
   h2o + trans-octadec-2-enoyl-coa → proton + coenzyme a + elaidic acid  (cytosol)
   Genes: Acot7 or Acot11 or Acot13 or Acot12 or Them4

466. fatty-acid--CoA ligase
   atp c10h12n5o13p3 + coenzyme a + elaidic acid → amp c10h12n5o7p + diphosphate + trans-octadec-2-enoyl-coa  (cytosol)
   Genes: Acsl1 or Acsl3 or Acsbg1 or Acsl4 or Acsl6 or LOC100772169 or Acsbg2 or Acsl5 or LOC100773414 or Slc27a3

467. carnitine O-palmitoyltransferase
   l-carnitine + trans-octadec-2-enoyl-coa ⇌ coenzyme a + elaidic carnitine  (cytosol)
   Genes: Cpt1c or Cpt1b or Cpt1a

468. transport into the mitochondria (carnitine)
   elaidic carnitine [cytosol] → elaidic carnitine [mitochondrion]
   Genes: Slc25a20

469. carnitine fatty-acyl transferase (elaidic carnitine)
   coenzyme a + elaidic carnitine → l-carnitine + trans-octadec-2-enoyl-coa  (mitochondrion)
   Genes: Cpt2

470. Carnitine O-Palmitoyltransferase
   l-carnitine + 9e-octadecenoic acid ⇌ coenzyme a + elaidic carnitine  (cytosol)
   Genes: Cpt1a or Cpt1c or Cpt1b

471. Long-Chain-Fatty-Acid Coenzyme A Ligase
   atp c10h12n5o13p3 + coenzyme a + elaidic acid ⇌ amp c10h12n5o7p + diphosphate + 9e-octadecenoic acid  (cytosol)
   Genes: Acsl4 or Acsbg1 or Acsl3 or Acsbg2 or Slc27a2 or Acsl1 or Acsl6 or Acsl5

472. Palmitoyl Coenzyme A Hydrolase
   h2o + 9e-octadecenoic acid → proton + coenzyme a + elaidic acid  (cytosol)
   Genes: LOC100753222 or LOC100753824 or Acot7 or Baat or LOC100756541 or Them5 or Them4 or LOC100772859 or LOC100773433 or LOC118238884

473. Stearoyl Coenzyme A 9-Desaturase
   proton + o2 + nicotinamide adenine dinucleotide phosphate - reduced + palmitoyl-coa (n-c16:0coa) → 2 h2o + nicotinamide adenine dinucleotide phosphate + 7z-hexadecenoyl coenzyme a  (cytosol)
   Genes: LOC100750890 or Scd5

474. Long-Chain-Fatty-Acid Coenzyme A Ligase
   atp c10h12n5o13p3 + coenzyme a + 7z-hexadecenoic acid ⇌ amp c10h12n5o7p + diphosphate + 7z-hexadecenoyl coenzyme a  (cytosol)
   Genes: Acsl4 or Acsbg1 or Acsl3 or Acsbg2 or Slc27a2 or Acsl1 or Acsl6 or Acsl5

475. Palmitoyl Coenzyme A Hydrolase
   h2o + 7z-hexadecenoyl coenzyme a → proton + coenzyme a + 7z-hexadecenoic acid  (cytosol)
   Genes: LOC100753222 or LOC100753824 or Acot7 or Baat or LOC100756541 or Them5 or Them4 or LOC100772859 or LOC100773433 or LOC118238884

476. Carnitine O-Palmitoyltransferase
   l-carnitine + 7z-hexadecenoyl coenzyme a ⇌ coenzyme a + trans-hexadec-2-enoyl carnitine  (cytosol)
   Genes: Cpt1a or Cpt1c or Cpt1b

477. carnitine O-palmitoyltransferase
   l-carnitine + trans-hexadec-2-enoyl-coa ⇌ coenzyme a + trans-hexadec-2-enoyl carnitine  (cytosol)
   Genes: Cpt1c or Cpt1b or Cpt1a

478. C161 transport into the mitochondria
   trans-hexadec-2-enoyl carnitine [cytosol] → trans-hexadec-2-enoyl carnitine [mitochondrion]
   Genes: Slc25a20

479. C161 transport into the mitochondria
   coenzyme a + trans-hexadec-2-enoyl carnitine → l-carnitine + trans-hexadec-2-enoyl-coa  (mitochondrion)
   Genes: Cpt2

480. acyl-CoA thioesterase (C14:0)
   h2o + tetradecanoyl-coa (n-c14:0coa) → proton + coenzyme a + tetradecanoate (n-c14:0)  (cytosol)
   Genes: Acot7 or Acot11 or Acot13 or LOC100773433

481. fatty-acid--CoA ligase (tetradecanoate)
   atp c10h12n5o13p3 + coenzyme a + tetradecanoate (n-c14:0) → amp c10h12n5o7p + diphosphate + tetradecanoyl-coa (n-c14:0coa)  (cytosol)
   Genes: Acsl3

482. Stearoyl Coenzyme A 9-Desaturase
   proton + o2 + nicotinamide adenine dinucleotide phosphate - reduced + tetradecanoyl-coa (n-c14:0coa) → 2 h2o + nicotinamide adenine dinucleotide phosphate + 9e-tetradecenoyl coenzyme a  (cytosol)
   Genes: LOC100750890 or Scd5